One subsystem of E_coli_E2348_69 (behzadk/ParaGEM), a genome-scale metabolic model of an organism or community that the file does not name: 43 reactions and 30 genes.
The model file names no subsystems; reactions are grouped by the subsystem or pathway that their identifiers have in BiGG, VMH, KEGG or MetaCyc, so a group may be only a fragment of its pathway.

- 1,4-alpha-D-glucan [extracellular space] => 1,4-alpha-D-glucan [periplasm]. 1,4-alpha-D-glucan transport via diffusion (extracellular to periplasm) irreversible (EC 2.4.1.161), encoded by CAS11899_1.
- 3,4-Dihydroxybenzoate [extracellular space] <=> 3,4-Dihydroxybenzoate [periplasm]. 3,4DHBZt2, no gene assigned.
- 4-Hydroxybenzoate [extracellular space] <=> 4-Hydroxybenzoate [periplasm]. 4-Hydroxybenzoate transport (extracellular), encoded by CAS10427_1 or CAS11352_1.
- N-Acetylneuraminate [extracellular space] <=> N-Acetylneuraminate [periplasm]. N-acetylneuraminate transport via diffusion (extracellular to periplasm), encoded by CAS08470_1 or CAS09625_1 or CAS12166_1.
- Adenosine [extracellular space] <=> Adenosine [periplasm]. Adenosine transport via diffusion (extracellular to periplasm), encoded by CAS07894_1 or CAS11793_1.
- Arsenate [extracellular space] <=> Arsenate [periplasm]. Arsenate transporter (extracellular to periplasm), encoded by CAS10427_1 or CAS11352_1.
- Butanol [extracellular space] <=> Butanol [periplasm]. Butanol transport via diffusion (extracellular to periplasm), encoded by CAS10427_1 or CAS11352_1.
- Benzoate [extracellular space] <=> Benzoate [periplasm]. Benzoate transport via diffusion (extracellular to periplasm), encoded by CAS10427_1 or CAS11352_1.
- Chloramphenicol [periplasm] + H+ [periplasm] => H+ [cytosol] + Chloramphenicol [extracellular space]. Chloramphenicol transport via TolC system, encoded by (CAS07945_1 and CAS07946_1 and CAS10878_1) or (CAS07946_1 and CAS10254_1 and CAS10878_1) or (CAS07946_1 and CAS10878_1 and CAS11304_1).
- Deoxyadenosine [extracellular space] <=> Deoxyadenosine [periplasm]. Deoxyadenosine transport via diffusion (extracellular to periplasm), encoded by CAS07894_1 or CAS11793_1.
- Deoxycytidine [extracellular space] <=> Deoxycytidine [periplasm]. Deoxycytidine transport via diffusion (extracellular to periplasm), encoded by CAS07894_1 or CAS11793_1.
- Dodecanoate (n-C12:0) [extracellular space] => Dodecanoate (n-C12:0) [periplasm]. Fatty acid (dodecanoate) transport via facilitated irreversible diffusion (extracellular to periplasm), encoded by CAS10031_1.
- Doxorubicin [periplasm] + H+ [periplasm] => H+ [cytosol] + Doxorubicin [extracellular space]. Doxorubicin transport via TolC system, encoded by (CAS07945_1 and CAS07946_1 and CAS10878_1) or (CAS07946_1 and CAS10254_1 and CAS10878_1) or (CAS07946_1 and CAS10878_1 and CAS11304_1).
- Deoxyuridine [extracellular space] <=> Deoxyuridine [periplasm]. Deoxyuridine transport via diffusion (extracellular to periplasm), encoded by CAS07894_1 or CAS11793_1.
- Ferric 2,3-dihydroxybenzoylserine [extracellular space] + H+ [periplasm] => H+ [cytosol] + Ferric 2,3-dihydroxybenzoylserine [periplasm]. Ferric 2,3-dihydroxybenzoylserine transport via ton system (extracellular), encoded by (CAS08305_1 and CAS08927_1 and CAS10840_1 and CAS10841_1) or (CAS08927_1 and CAS09849_1 and CAS10840_1 and CAS10841_1).
- Fe-enterobactin [extracellular space] + H+ [periplasm] => H+ [cytosol] + Fe-enterobactin [periplasm]. Fe-enterobactin transport via ton system (extracellular), encoded by CAS08033_1 and CAS08927_1 and CAS10840_1 and CAS10841_1.
- Ferroxamine [extracellular space] + H+ [periplasm] => H+ [cytosol] + Ferroxamine [periplasm]. Ferroxamine transport via ton system (extracellular), encoded by (CAS08927_1 and CAS09139_1 and CAS10840_1 and CAS10841_1) or (CAS08927_1 and CAS10840_1 and CAS10841_1 and CAS10872_1).
- Fusidic acid [periplasm] + H+ [periplasm] => H+ [cytosol] + Fusidic acid [extracellular space]. Fusidic acid transport via TolC system, encoded by (CAS07945_1 and CAS07946_1 and CAS10878_1) or (CAS07946_1 and CAS10254_1 and CAS10878_1) or (CAS07946_1 and CAS10878_1 and CAS11304_1).
- Guanine [extracellular space] <=> Guanine [periplasm]. Guanine transport via diffusion (extracellular to periplasm), encoded by CAS07894_1 or CAS10427_1 or CAS11352_1 or CAS11793_1.
- Hexadecanoate (n-C16:0) [extracellular space] => Hexadecanoate (n-C16:0) [periplasm]. Hexadecanoate transport via facilitated irreversible diffusion (extracellular to periplasm), encoded by CAS10031_1.
- Hexadecenoate (n-C16:1) [extracellular space] => Hexadecenoate (n-C16:1) [periplasm]. Hexadecenoate transport via facilitated irreversible diffusion (extracellular to periplasm), encoded by CAS10031_1.
- 4-Hydroxyphenylacetate [extracellular space] <=> 4-Hydroxyphenylacetate [periplasm]. 4-hydroxyphenylacetate transport via diffusion (extracellular to periplasm), encoded by CAS07782_1 or CAS07878_1 or CAS08470_1 or CAS08831_1 or CAS09086_1 or CAS09258_1 or CAS09625_1.
- Inosine [extracellular space] <=> Inosine [periplasm]. Inosine transport via diffusion (extracellular to periplasm), encoded by CAS07894_1 or CAS11793_1.
- Maltohexaose [extracellular space] => Maltohexaose [periplasm]. Maltohexaose transport via diffusion (extracellular to periplasm) irreversible, encoded by CAS11899_1.
- Maltopentaose [extracellular space] => Maltopentaose [periplasm]. MaltopentaoseMaltotriose transport via diffusion (extracellular to periplasm) irreversible, encoded by CAS11899_1.
- Maltose [extracellular space] => Maltose [periplasm]. MaltoseMaltotriose transport via diffusion (extracellular to periplasm) irreversible, encoded by CAS11899_1.
- Maltotriose [extracellular space] => Maltotriose [periplasm]. Maltotriose transport via diffusion (extracellular to periplasm) irreversible, encoded by CAS11899_1.
- Maltotetraose [extracellular space] => Maltotetraose [periplasm]. MaltotetraoseMaltotriose transport via diffusion (extracellular to periplasm) irreversible, encoded by CAS11899_1.
- H+ [periplasm] + Minocycline [periplasm] => H+ [cytosol] + Minocycline [extracellular space]. Minocycline transport via TolC system, encoded by (CAS07945_1 and CAS07946_1 and CAS10878_1) or (CAS07946_1 and CAS10254_1 and CAS10878_1) or (CAS07946_1 and CAS10878_1 and CAS11304_1).
- Myo-Inositol hexakisphosphate [extracellular space] => Myo-Inositol hexakisphosphate [periplasm]. Myo-inositol phosphate transport via diffusion (extracellular to periplasm), no gene assigned.
- Octadecanoate (n-C18:0) [extracellular space] => Octadecanoate (n-C18:0) [periplasm]. Octadecanoate transport via facilitated irreversible diffusion (extracellular to periplasm), encoded by CAS10031_1.
- Octadecenoate (n-C18:1) [extracellular space] => Octadecenoate (n-C18:1) [periplasm]. Octadecenoate (n-C18:1) transport via facilitated irreversible diffusion (extracellular to periplasm), encoded by CAS10031_1.
- Oxalate [extracellular space] <=> Oxalate [periplasm]. Oxalate:Formate antiporter (extracellular to periplasm), encoded by CAS10427_1 or CAS11352_1.
- H+ [periplasm] + Salmochelin-S4-Fe-III [extracellular space] => H+ [cytosol] + Salmochelin-S4-Fe-III [periplasm]. Salmochelin S4 Fe III transport via ton system extracellular, encoded by (CAS08033_1 and CAS08927_1 and CAS10840_1 and CAS10841_1) or (CAS08033_1 and CAS09989_1 and CAS11605_1 and CAS11606_1) or (CAS08927_1 and CAS09849_1 and CAS10840_1 and CAS10841_1).
- Toluene [extracellular space] <=> Toluene [periplasm]. Toluene  outer membrane porin transport, encoded by CAS10427_1 or CAS11352_1.
- Tetradecanoate (n-C14:0) [extracellular space] => Tetradecanoate (n-C14:0) [periplasm]. Tetradecanoate transport via facilitated irreversible diffusion (extracellular to periplasm), encoded by CAS10031_1.
- Tetradecenoate (n-C14:1) [extracellular space] => Tetradecenoate (n-C14:1) [periplasm]. Tetradecenoate transport via facilitated irreversible diffusion (extracellular to periplasm), encoded by CAS10031_1.
- H+ [periplasm] + Tetracycline [periplasm] => H+ [cytosol] + Tetracycline [extracellular space]. Tetracycline transport via TolC system, encoded by (CAS07945_1 and CAS07946_1 and CAS10878_1) or (CAS07946_1 and CAS10254_1 and CAS10878_1) or (CAS07946_1 and CAS10878_1 and CAS11304_1).
- Uridine [extracellular space] <=> Uridine [periplasm]. Uridine transport via diffusion (extracellular to periplasm), encoded by CAS07894_1 or CAS11793_1.
- Novobiocin [extracellular space] <=> Novobiocin [periplasm]. Novobiocin transport via diffusion (extracellular to periplasm), spontaneous (no gene).
- H+ [periplasm] + Novobiocin [periplasm] => H+ [cytosol] + Novobiocin [extracellular space]. Novobiocin transport via TolC system, encoded by (CAS07945_1 and CAS07946_1 and CAS10878_1) or (CAS07946_1 and CAS10254_1 and CAS10878_1) or (CAS07946_1 and CAS10878_1 and CAS11304_1).
- Rifampin [extracellular space] <=> Rifampin [periplasm]. Rifampin transport via diffusion (extracellular to periplasm), spontaneous (no gene).
- H+ [periplasm] + Rifampin [periplasm] => H+ [cytosol] + Rifampin [extracellular space]. Rifampin transport via TolC system, encoded by (CAS07945_1 and CAS07946_1 and CAS10878_1) or (CAS07946_1 and CAS10254_1 and CAS10878_1) or (CAS07946_1 and CAS10878_1 and CAS11304_1).

Subsystem: Transport, Outer Membrane